Pyrimidine synthesis in Salmonella enterica subsp enterica serovar Thompson str 2010K 1863
Subsystem of AGORA2 Salmonella enterica subsp enterica serovar Thompson str 2010K 1863, a genome-scale metabolic model of Salmonella enterica subsp enterica serovar Thompson str 2010K 1863, version 2.01. It holds 23 reactions and 17 genes.

1. Carbamoyl-Phosphate Synthase (Glutamine-Hydrolysing) (CBPS), EC 6.3.5.5
   2 ATP + L-glutamine + H2O + Bicarbonate => 2 ADP + Carbamoyl phosphate + L-glutamate + 2 H+ + phosphate  (cytosol)
   Genes: 1235460.3.4098_1.peg or 1235460.3.4099_4.peg
   Rhea 18636; KEGG R00575; MetaNetX MNXR96485

2. aspartate carbamoyltransferase (ASPCT), EC 2.1.3.2
   L-aspartate + Carbamoyl phosphate => N-Carbamoyl-L-aspartate + H+ + phosphate  (cytosol)
   Genes: 1235460.3.2711_5.peg
   Rhea 20016; KEGG R01397; MetaNetX MNXR96080

3. Dihydroorotase (DHORTS), EC 3.5.2.3
   (S)-dihydroorotate + H2O <=> N-Carbamoyl-L-aspartate + H+  (cytosol)
   Genes: 1235460.3.4007_6.peg
   Rhea 24299; KEGG R01993; MetaNetX MNXR97428

4. CTP Synthase (Glutamine) (CTPS2), EC 6.3.4.2
   ATP + L-glutamine + H2O + UTP => ADP + CTP + L-glutamate + 2 H+ + phosphate  (cytosol)
   Genes: 1235460.3.4452_19.peg
   Rhea 26429; KEGG R00573; MetaNetX MNXR96945

5. dihydoorotic acid dehydrogenase (quinone8) (DHORD2), EC 1.3.5.2
   (S)-dihydroorotate + Ubiquinone-8 => Orotate + Ubiquinol-8  (cytosol)
   Genes: 1235460.3.2511_12.peg
   MetaNetX MNXR68704

6. Orotidine-5-phosphate pyrophosphate phosphoribosyltransferase (OROTPT), EC 2.4.2.10
   Orotate + 5-Phospho-alpha-D-ribose 1-diphosphate => Orotidine 5-phosphate + Diphosphate  (cytosol)
   Genes: 1235460.3.3971_13.peg
   MetaNetX MNXR69599

7. Orotidine-5-Phosphate Decarboxylase (OMPDC), EC 4.1.1.23
   H+ + Orotidine 5-phosphate => CO2 + UMP  (cytosol)
   Genes: 1235460.3.1530_14.peg
   Rhea 11599; KEGG R00965; MetaNetX MNXR102190

8. dihydroorotic acid (menaquinone-8) (DHORD5), EC 1.3.5.2
   (S)-dihydroorotate + Menaquinone 8 => Menaquinol 8 + Orotate  (cytosol)
   Genes: 1235460.3.2511_12.peg
   MetaNetX MNXR26702

9. Uridine Kinase (ATP:Uridine) (URIK1), EC 2.7.1.213, 2.7.1.48
   ATP + Uridine => ADP + H+ + UMP  (cytosol)
   Genes: C764_RS0118540
   KEGG R00964; MetaNetX MNXR105162

10. cytidine kinase (dCTP:Cytidine) (URIK10), EC 2.7.1.48
   Cytidine + dCTP => CMP + dCDP + H+  (cytosol)
   Genes: C764_RS0118540
   MetaNetX MNXR73903

11. cytidine kinase (dUTP:Cytidine) (URIK11), EC 2.7.1.48
   Cytidine + dUTP => CMP + dUDP + H+  (cytosol)
   Genes: C764_RS0118540
   MetaNetX MNXR73904

12. cytidine kinase (dATP:Cytidine) (URIK12), EC 2.7.1.48
   Cytidine + dATP => CMP + dADP + H+  (cytosol)
   Genes: C764_RS0118540
   MetaNetX MNXR59265

13. cytidine kinase (dGTP:Cytidine) (URIK13), EC 2.7.1.48
   Cytidine + dGTP => CMP + dGDP + H+  (cytosol)
   Genes: C764_RS0118540
   MetaNetX MNXR73843

14. cytidine kinase (dTTP:Cytidine) (URIK14), EC 2.7.1.48
   Cytidine + dTTP => CMP + dTDP + H+  (cytosol)
   Genes: C764_RS0118540
   MetaNetX MNXR73844

15. uridine kinase (GTP:Uridine) (URIK2), EC 2.7.1.48
   GTP + Uridine => GDP + H+ + UMP  (cytosol)
   Genes: C764_RS0118540
   KEGG R00968; MetaNetX MNXR105163

16. uridine kinase (ITP:Uridine) (URIK3), EC 2.7.1.48
   ITP(3-) + Uridine => H+ + IDP(3-) + UMP  (cytosol)
   Genes: C764_RS0118540
   KEGG R00970; MetaNetX MNXR105164

17. uridine kinase (UTP:Uridine) (URIK4), EC 2.7.1.48
   Uridine + UTP => H+ + UDP + UMP  (cytosol)
   Genes: C764_RS0118540
   MetaNetX MNXR73712

18. uridine kinase (dCTP:Uridine) (URIK5), EC 2.7.1.48
   dCTP + Uridine => dCDP + H+ + UMP  (cytosol)
   Genes: C764_RS0118540
   MetaNetX MNXR73895

19. uridine kinase (dUTP:Uridine) (URIK6), EC 2.7.1.48
   dUTP + Uridine => dUDP + H+ + UMP  (cytosol)
   Genes: C764_RS0118540
   MetaNetX MNXR73896

20. uridine kinase (dATP:Uridine) (URIK7), EC 2.7.1.48
   dATP + Uridine => dADP + H+ + UMP  (cytosol)
   Genes: C764_RS0118540
   MetaNetX MNXR59266

21. uridine kinase (dGTP:Uridine) (URIK8), EC 2.7.1.48
   dGTP + Uridine => dGDP + H+ + UMP  (cytosol)
   Genes: C764_RS0118540
   MetaNetX MNXR73814

22. uridine kinase (dTTP:Uridine) (URIK9), EC 2.7.1.48
   dTTP + Uridine => dTDP + H+ + UMP  (cytosol)
   Genes: C764_RS0118540
   MetaNetX MNXR73845

23. yUMP synthetase (YUMPS), EC 4.2.1.70
   alpha-D-Ribose 5-phosphate + uracil <=> H2O + Pseudouridine 5-phosphate  (cytosol)
   Genes: (C764_RS0102985 and C764_RS0117745) or (C764_RS0120575 and C764_RS0107675 and C764_RS0118180 and C764_RS0119035 and C764_RS0103560 and C764_RS0122145)
   MetaNetX MNXR70083